AGORA2 Escherichia coli HM26: Cell wall biosynthesis
Organism: Escherichia coli HM26
39 reactions and 39 genes.

reaction | equation | compartment | EC | gene rule | PMID
R07384 | CMP + 2 H+ + Plasmenylethanolamine <=> 1-Alkenyl-2-acylglycerol + CDP-ethanolamine(1-) | cytosol | - | HM26_RS01485 or WP_000964122.1 | -
Ethanolamine ammonia-lyase | Ethanolamine => Acetaldehyde + Ammonium | cytosol | 4.3.1.7 | (WP_000769961.1 or HM26_RS07040) or (HM26_RS07035 or WP_000372321.1) or (WP_000423742.1 or HM26_RS12835) | -
Ethanolamine phosphorylase | Ethanolamine + phosphate => (2-Aminoethyl)phosphonate + Hydrogen peroxide | cytosol | 4.99.1.- | HM26_RS09985 | -
glucosamine-1-phosphate N-acetyltransferase | Acetyl-CoA + D-Glucosamine 1-phosphate => N-Acetyl-D-glucosamine 1-phosphate + CoA + H+ | cytosol | 2.3.1.157 | 1308540.3.2909_5_4.peg | -
glutamine synthetase (uaaAgld) | ATP + Ammonium + Undecaprenyl-diphospho-N-acetylmuramoyl-(N-acetylglucosamine)-L-alanyl-D-glutamyl-L-lysyl-D-alanyl-D-alanine => ADP + H+ + phosphate + Undecaprenyl-diphospho-N-acetylmuramoyl-(N-acetylglucosamine)-L-alanyl-D-glutaminyl-L-lysyl-D-alanyl-D-alanine | cytosol | 6.3.1.2 | HM26_RS10875 | -
3-hydroxybutyryl-CoA dehydrogenase | 3-hydroxyadipyl-CoA + NAD+ => 2 H+ + NADH + 3-Oxoadipyl-CoA | cytosol | 1.1.1.157 | - | -
Hexadecanoyl(palmitoyl)-glycerol-3-phosphate O-acyltransferase | Glycerol 3-phosphate + fa6coa,Iso-C16:0 CoA Isohexadecanoyl-CoA <=> 1-hexadecanoyl-sn-glycerol 3-phosphate + CoA | cytosol | - | (HM26_RS13465 or WP_001272796.1) or (HM26_RS08360 and HM26_RS13045) | -
phosphoglucosamine mutase | D-Glucosamine 1-phosphate <=> D-Glucosamine 6-phosphate | cytosol | 5.4.2.10 | 1308540.3.1763_3.peg | -
Stearoyl-glycerol-3-phosphate O-acyltransferase | Glycerol 3-phosphate + Stearoyl-CoA (n-C18:0CoA) => 1-octadecanoyl-sn-glycerol 3-phosphate + CoA | cytosol | - | (HM26_RS13465 or WP_001272796.1) or (HM26_RS08360 and HM26_RS13045) | -
Tetradecanoyl-CoA(myristoyl)-glycerol-3-phosphate O-acyltransferase | Glycerol 3-phosphate + Tetradecanoyl-CoA (n-C14:0CoA) <=> 1-tetradecanoyl-sn-glycerol 3-phosphate + CoA | cytosol | - | (WP_001272796.1 or HM26_RS13465) or (HM26_RS08360 and HM26_RS13045) | -
dTDP-4-amino-4,6-dideoxy-D-glucose transaminase | dTDP-4-dehydro-6-deoxy-alpha-D-glucose(2-) + L-glutamate => 2-Oxoglutarate + dTDP-4-amino-4,6-dideoxy-D-galactose | cytosol | 2.6.1.59 | HM26_RS14300 | -
dTDP-4-amino-4,6-dideoxy-D-glucose acetyltransferase | Acetyl-CoA + dTDP-4-amino-4,6-dideoxy-D-galactose => CoA + dTDP-4-acetamido-4,6-dideoxy-D-galactose + H+ | cytosol | 2.3.1.210 | HM26_RS14305 | -
DTDP-4-Dehydrorhamnose 3, 5-Epimerase | dTDP-4-dehydro-6-deoxy-alpha-D-glucose(2-) => dTDP-4-dehydro-6-deoxy-L-mannose(2-) | cytosol | 5.1.3.13 | WP_001028394.1 or HM26_RS16545 | -
myristoyl-lipoteichoic acid synthesis (n=24), linked, N-acetylglucosamine substituted | Myristoyllipoteichoic acid (n=24), linked, unsubstituted + 24 UDP-N-acetyl-alpha-D-glucosamine(2-) <=> 24 H+ + Myristoyllipoteichoic acid (n=24), linked, N-acetyl-D-glucosamine + 24 UDP | cytosol | 2.7.8.- | HM26_RS14335 | -
palmitoyl-lipoteichoic acid synthesis (n=24), linked, N-acetylglucosamine substituted | Palmitoyllipoteichoic acid (n=24), linked, unsubstituted + 24 UDP-N-acetyl-alpha-D-glucosamine(2-) <=> 24 H+ + Palmitoyllipoteichoic acid (n=24), linked, N-acetyl-D-glucosamine + 24 UDP | cytosol | 2.7.8.- | HM26_RS14335 | -
stearoyl-lipoteichoic acid synthesis (n=24), linked, N-acetylglucosamine substituted | Stearoyllipoteichoic acid (n=24), linked, unsubstituted + 24 UDP-N-acetyl-alpha-D-glucosamine(2-) <=> 24 H+ + Stearoyllipoteichoic acid (n=24), linked, N-acetyl-D-glucosamine + 24 UDP | cytosol | 2.7.8.- | HM26_RS14335 | -
anteisopentadecanoyl-lipoteichoic acid synthesis (n=24), linked, N-acetylglucosamine substituted | Anteisopentadecanoyllipoteichoic acid (n=24), linked, unsubstituted + 24 UDP-N-acetyl-alpha-D-glucosamine(2-) <=> Anteisopentadecanoyllipoteichoic acid (n=24), linked, N-acetyl-D-glucosamine + 24 H+ + 24 UDP | cytosol | 2.7.8.- | HM26_RS14335 | -
anteisoheptadecanoyl-lipoteichoic acid synthesis (n=24), linked, N-acetylglucosamine substituted | Anteisoheptadecanoyllipoteichoic acid (n=24), linked, unsubstituted + 24 UDP-N-acetyl-alpha-D-glucosamine(2-) <=> Anteisoheptadecanoyllipoteichoic acid (n=24), linked, N-acetyl-D-glucosamine + 24 H+ + 24 UDP | cytosol | 2.7.8.- | HM26_RS14335 | -
isotetradecanoyl-lipoteichoic acid synthesis (n=24), linked, N-acetylglucosamine substituted | Isotetradecanoyllipoteichoic acid (n=24), linked, unsubstituted + 24 UDP-N-acetyl-alpha-D-glucosamine(2-) <=> 24 H+ + Isotetradecanoyllipoteichoic acid (n=24), linked, N-acetyl-D-glucosamine + 24 UDP | cytosol | 2.7.8.- | HM26_RS14335 | -
isopentadecanoyl-lipoteichoic acid synthesis (n=24), linked, N-acetylglucosamine substituted | Isopentadecanoyllipoteichoic acid (n=24), linked, unsubstituted + 24 UDP-N-acetyl-alpha-D-glucosamine(2-) <=> 24 H+ + Isopentadecanoyllipoteichoic acid (n=24), linked, N-acetyl-D-glucosamine + 24 UDP | cytosol | 2.7.8.- | HM26_RS14335 | -
isohexadecanoyl-lipoteichoic acid synthesis (n=24), linked, N-acetylglucosamine substituted | Isohexadecanoyllipoteichoic acid (n=24), linked, unsubstituted + 24 UDP-N-acetyl-alpha-D-glucosamine(2-) <=> 24 H+ + Isohexadecanoyllipoteichoic acid (n=24), linked, N-acetyl-D-glucosamine + 24 UDP | cytosol | 2.7.8.- | HM26_RS14335 | -
isoheptadecanoyl-lipoteichoic acid synthesis (n=24), linked, N-acetylglucosamine substituted | Isoheptadecanoyllipoteichoic acid (n=24), linked, unsubstituted + 24 UDP-N-acetyl-alpha-D-glucosamine(2-) <=> 24 H+ + Isoheptadecanoyllipoteichoic acid (n=24), linked, N-acetyl-D-glucosamine + 24 UDP | cytosol | 2.7.8.- | HM26_RS14335 | -
UDP-N-acetylenolpyruvoylglucosamine reductase | H+ + NADPH + UDP-N-acetyl-3-O-(1-carboxyvinyl)-D-glucosamine => NADP+ + UDP-N-acetylmuramate | cytosol | 1.1.1.158 | HM26_RS24945 or WP_001550403.1 | -
UDP-N-acetylmuramoyl-L-alanine synthetase | L-alanine + ATP + UDP-N-acetylmuramate => ADP + H+ + phosphate + UDP-N-acetylmuramoyl-L-alanine | cytosol | 6.3.2.8 | HM26_RS01505 or (WP_001550863.1 or WP_000919226.1) | -
UDP-N-acetylmuramoyl-L-alanyl-D-glutamate synthetase | ATP + D-Glutamate + UDP-N-acetylmuramoyl-L-alanine => ADP + H+ + phosphate + UDP-N-acetylmuramoyl-L-alanyl-D-glutamate | cytosol | 6.3.2.9 | HM26_RS01490 | -
UDP-N-acetylmuramoyl-L-alanyl-D-glutamate:L-lysine ligase | ATP + L-lysine + UDP-N-acetylmuramoyl-L-alanyl-D-glutamate <=> ADP + H+ + phosphate + UDP-N-acetylmuramoyl-L-alanyl-alpha-D-glutamyl-L-lysine | cytosol | - | WP_001598600.1 or HM26_RS10350 | -
UDP-N-acetylmuramoyl-L-alanyl-D-glutamyl-meso-2,6-diaminopimelate synthetase | meso-2,6-Diaminoheptanedioate + ATP + UDP-N-acetylmuramoyl-L-alanyl-D-glutamate => ADP + H+ + phosphate + UDP-N-acetylmuramoyl-L-alanyl-D-gamma-glutamyl-meso-2,6-diaminopimelate | cytosol | 6.3.2.13 | HM26_RS01475 | -
UDP-N-acetylmuramoyl-L-alanyl-D-glutamyl-meso-2,6-diaminopimeloyl-D-alanyl-D-alanine synthetase | D-Alanyl-D-alanine + ATP + UDP-N-acetylmuramoyl-L-alanyl-D-gamma-glutamyl-meso-2,6-diaminopimelate => ADP + H+ + phosphate + UDP-N-acetylmuramoyl-L-alanyl-D-glutamyl-meso-2,6-diaminopimeloyl-D-alanyl-D-alanine | cytosol | 6.3.2.15 | - | -
phospho-N-acetylmuramoyl-pentapeptide-transferase (meso-2,6-diaminopimelate) | Undecaprenyl phosphate + UDP-N-acetylmuramoyl-L-alanyl-D-glutamyl-meso-2,6-diaminopimeloyl-D-alanyl-D-alanine => Undecaprenyl-diphospho-N-acetylmuramoyl-L-alanyl-D-glutamyl-meso-2,6-diaminopimeloyl-D-alanyl-D-alanine + UMP | cytosol | 2.7.8.13 | WP_000964122.1 or HM26_RS01485 | -
UDP-N-acetylglucosamine-N-acetylmuramyl-(pentapeptide)pyrophosphoryl-undecaprenol N-acetylglucosamine transferase | UDP-N-acetyl-alpha-D-glucosamine(2-) + Undecaprenyl-diphospho-N-acetylmuramoyl-L-alanyl-D-glutamyl-meso-2,6-diaminopimeloyl-D-alanyl-D-alanine => H+ + Undecaprenyl-diphospho-N-acetylmuramoyl-(N-acetylglucosamine)-L-ala-D-glu-meso-2,6-diaminopimeloyl-D-ala-D-ala + UDP | cytosol | 2.4.1.227 | WP_001550603.1 or HM26_RS01500 | -
glutamine synthetase (uaagmda) | ATP + Ammonium + Undecaprenyl-diphospho-N-acetylmuramoyl-(N-acetylglucosamine)-L-ala-D-glu-meso-2,6-diaminopimeloyl-D-ala-D-ala => ADP + H+ + phosphate + Undecaprenyl-diphospho-N-acetylmuramoyl-(N-acetylglucosamine)-L-alanyl-D-glutaminyl-meso-2,6-diaminopimeloyl-D-alanyl-D-alanine | cytosol | 6.3.1.2 | HM26_RS10875 | -
Peptidoglycan subunit synthesis | Peptidoglycan polymer (n-1 subunits) + H+ + Undecaprenyl-diphospho-N-acetylmuramoyl-(N-acetylglucosamine)-L-ala-D-glu-meso-2,6-diaminopimeloyl-D-ala-D-ala => Peptidoglycan polymer (n subunits) + CO2 + Undecaprenyl diphosphate | cytosol | - | HM26_RS09875 or HM26_RS01790 | -
undecaprenyl-diphosphatase | H2O + Undecaprenyl diphosphate => H+ + phosphate + Undecaprenyl phosphate | cytosol | 3.6.1.27 | WP_001551672.1 or WP_000892317.1 or HM26_RS08350 | -
UDP-N-acetylglucosamine:undecaprenylphosphate N-acetylglucosamine -1-phosphate transferase | UDP-N-acetyl-alpha-D-glucosamine(2-) + Undecaprenyl phosphate => UMP + Undecaprenyl diphospho N-acetyl-glucosamine | cytosol | 2.7.8.33 | HM26_RS14335 | -
phospho-N-acetylmuramoyl-pentapeptide-transferase (gamma-glutamate) | UDP-N-acetylmuramoyl-L-alanyl-gamma-D-glutamyl-L-lysyl-D-alanyl-D-alanine + Undecaprenyl phosphate => Undecaprenyl-diphospho-N-acetylmuramoyl-L-alanyl-gamma-D-glutamyl-L-lysyl-D-alanyl-D-alanine + UMP | cytosol | 2.7.8.13 | HM26_RS01485 or WP_000964122.1 | -
UDP-N-acetylglucosamine-N-acetylmuramyl-(pentapeptide)pyrophosphoryl-undecaprenol N-acetylglucosamine transferase | Undecaprenyl-diphospho-N-acetylmuramoyl-L-alanyl-gamma-D-glutamyl-L-lysyl-D-alanyl-D-alanine + UDP-N-acetyl-alpha-D-glucosamine(2-) => H+ + Undecaprenyl-diphospho-N-acetylmuramoyl-(N-acetylglucosamine)-L-alanyl-gamma-D-glutamyl-L-lysyl-D-alanyl-D-alanine + UDP | cytosol | 2.4.1.227 | HM26_RS01500 or WP_001550603.1 | -
glutamine synthetase (uaaGgla) | ATP + Ammonium + Undecaprenyl-diphospho-N-acetylmuramoyl-(N-acetylglucosamine)-L-alanyl-gamma-D-glutamyl-L-lysyl-D-alanyl-D-alanine => ADP + H+ + phosphate + Undecaprenyl-diphospho-N-acetylmuramoyl-(N-acetylglucosamine)-L-alanyl-D-isoglutaminyl-L-lysyl-D-alanyl-D-alanine | cytosol | 6.3.1.2 | HM26_RS10875 | -
Undecaprenyl diphosphate synthase | Farnesyl diphosphate + 8 Isopentenyl diphosphate => 8 Diphosphate + Undecaprenyl diphosphate | cytosol | 2.5.1.31 | HM26_RS01905 | -
URFGTT | 2-Octaprenyl-6-methoxy-1,4-benzoquinone + S-Adenosyl-L-methionine => 2-Octaprenyl-3-methyl-6-methoxy-1,4-benzoquinone + S-Adenosyl-L-homocysteine + H+ | cytosol | 2.1.1.- | 1308540.3.2773_13.peg | -